Biosynthesis of vancomycin group antibiotics in Streptococcus suis SC070731
Subsystem of Path2Models BMID000000142208, a genome-scale metabolic model of Streptococcus suis SC070731. It holds 1 reaction and 1 gene.
The model assigns no subsystems; reactions are grouped by the KEGG pathway of their KEGG reaction, so a group may be only a fragment of its pathway. Arrows are two-way because the pipeline did not curate directions.

reaction | equation | compartment | EC | gene rule | PMID
dTDPglucose 4,6-hydro-lyase | H2O + dTDP-4-dehydro-6-deoxy-alpha-D-glucose <=> dTDP-alpha-D-glucose | intracellular | 4.2.1.46 | NJAUSS_1196 | -